Amidase clustered with urea and nitrile hydratase functions in an organism or community that the file does not name
Subsystem of AAA023D18Balanced (celawson87/reverseEcology), a genome-scale metabolic model of an organism or community that the file does not name. It holds 6 reactions and 1 gene.

- H2O + 4-Guanidinobutanamide => NH3 + 4-Guanidinobutanoate in the cytoplasm. 4-Guanidinobutanamide amidohydrolase (EC 3.5.1.4), encoded by kb|g.236152.CDS.725.
- H2O + Benzamide => NH3 + Benzoate in the cytoplasm. Acylamide aminohydrolase (EC 3.5.1.4), encoded by kb|g.236152.CDS.725.
- H2O + Indole-3-acetamide => NH3 + Indoleacetate in the cytoplasm. Indole-3-acetamide amidohydrolase (EC 3.5.1.4), encoded by kb|g.236152.CDS.725.
- H+ + H2O + 2-Phenylacetamide <=> NH3 + PACT in the cytoplasm. 2-phenylacetamide amidohydrolase (EC 3.5.1.4), encoded by kb|g.236152.CDS.725.
- H2O + Acetamide => NH3 + Acetate in the cytoplasm. Acetamide amidohydrolase (EC 3.5.1.4), encoded by kb|g.236152.CDS.725.
- NH3 + Acrylate => H2O + Acrylamide in the cytoplasm. AMID5 (EC 3.5.1.4), encoded by kb|g.236152.CDS.725.